Others in Bacillus cereus VD146
Subsystem of AGORA2 Bacillus cereus VD146, a genome-scale metabolic model of Bacillus cereus VD146, version 2.01. It holds 4 reactions and 6 genes.

1. NADPH protein-disulfide oxidoreductase (PRODTHLOX)
   NADP+ + Protein dithiol <-> H+ + NADPH + Protein disulfide  (cytosol)
   Genes: IK1_RS26700

2. Trimetaphosphate hydrolase (TMPH)
   H2O + Trimetaphosphate <-> H+ + triphosphate(5-)  (cytosol)
   Genes: WP_016119076.1

3. triphosphoribosyl-dephospho-CoA synthase (TPRDPCOAS)
   ATP + Dephospho-CoA + H+ <-> Adenine + 2-(5-triphosphoribosyl)-3-dephospho-CoA  (cytosol)
   Genes: IK1_RS18770 or WP_002034907.1 or IK1_RS25615

4. Peptide-methionine thioredoxin-disulfide S-oxidoreductase (TRDOXOX)
   H2O + Peptide-L-methionine + Oxidized thioredoxin <-> Peptide-L-methionine (R)-S-oxide + Reduced thioredoxin  (cytosol)
   Genes: IK1_RS26195

Genes: IK1_RS26700, WP_016119076.1, IK1_RS18770, WP_002034907.1, IK1_RS25615, IK1_RS26195